AGORA2 Escherichia coli PA14: NAD metabolism
Organism: Escherichia coli PA14
18 reactions and 16 genes.

reaction | equation | compartment | EC | gene rule | PMID
L-aspartate oxidase | L-aspartate + H2O + O2 => Hydrogen peroxide + Ammonium + Oxaloacetate | cytosol | 1.4.3.16 | ECPA14_RS19295 | -
L-aspartate oxidase | L-aspartate + Fumarate => H+ + Iminoaspartate + Succinate | cytosol | 1.4.3.16 | - | -
quinolinate synthase | Dihydroxyacetone phosphate + Iminoaspartate => 2 H2O + phosphate + quinolinate(2-) | cytosol | 4.1.99.- | 1005495.3.939.peg | -
Nicotinate-Nucleotide Diphosphorylase (Carboxylating) | 2 H+ + 5-Phospho-alpha-D-ribose 1-diphosphate + quinolinate(2-) => CO2 + Nicotinate D-ribonucleotide + Diphosphate | cytosol | 2.4.2.19 | 1005495.3.256.peg | -
Nicotinate-Nucleotide Adenylyltransferase | ATP + H+ + Nicotinate D-ribonucleotide => Deamino-NAD+ + Diphosphate | cytosol | 2.7.7.1, 2.7.7.18 | 1005495.3.831.peg | -
NAD synthase (nh3) | ATP + Deamino-NAD+ + Ammonium => AMP + H+ + NAD+ + Diphosphate | cytosol | 6.3.1.5, 6.3.5.1 | 1005495.3.2362.peg | -
Nicotinate-nucleotide dimethylbenzimidazole phosphoribosyltransferase | 5,6-Dimethylbenzimidazole + Nicotinate D-ribonucleotide => N1-(5-Phospho-alpha-D-ribosyl)-5,6-dimethylbenzimidazole + H+ + Nicotinate | cytosol | 2.4.2.21 | ECPA14_RS15255 | -
NAPRTase | H+ + Nicotinate + 5-Phospho-alpha-D-ribose 1-diphosphate => Nicotinate D-ribonucleotide + Diphosphate | cytosol | 2.4.2.11 | ECPA14_RS06395 | -
Nicotinate D-Ribonucleotide Phosphohydrolase | H2O + Nicotinate D-ribonucleotide => Nicotinate D-ribonucleoside + phosphate | cytosol | 3.1.3.-, 3.1.3.5 | ECPA14_RS03755 | -
nucleotide phosphatase | H+ + Nicotinate + alpha-D-Ribose 1-phosphate <=> Nicotinate D-ribonucleoside + phosphate | cytosol | 2.4.2.1 | ECPA14_RS29220 | -
L-aspartate oxidase | L-aspartate + O2 => Hydrogen peroxide + H+ + Iminoaspartate | cytosol | 1.4.3.16 | 1005495.3.3424.peg | -
NAD Kinase | ATP + NAD+ => ADP + H+ + NADP+ | cytosol | 2.7.1.23 | ECPA14_RS19485 | -
NAD kinase (dTTP) | dTTP + NAD+ => dTDP + H+ + NADP+ | cytosol | 2.7.1.23 | ECPA14_RS19485 | -
nicotinamide-nucleotide adenylyltransferase | ATP + H+ + NMN => NAD+ + Diphosphate | cytosol | 2.7.7.1, 2.7.7.18 | ECPA14_RS29250 | -
NMN phosphatase | ADP + H+ + NMN => ATP + N-Ribosylnicotinamide | cytosol | 3.1.3.2 | ECPA14_RS29250 | -
Purine-Nucleoside Phosphorylase | phosphate + N-Ribosylnicotinamide <=> H+ + Nicotinamide + alpha-D-Ribose 1-phosphate | cytosol | 2.4.2.-, 2.4.2.1 | ECPA14_RS29220 | -
nicotinamidase | H2O + Nicotinamide => Nicotinate + Ammonium | cytosol | 3.5.1.19 | ECPA14_RS13770 | -
NAD(P) transhydrogenase (B-specific) | NAD+ + NADPH <=> NADH + NADP+ | cytosol | 1.6.1.1 | ECPA14_RS27045 or ECPA14_RS12895 or ECPA14_RS12890 | -

Genes: ECPA14_RS19295, 1005495.3.3424.peg, ECPA14_RS19485, 1005495.3.2362.peg, ECPA14_RS06395, ECPA14_RS29250, ECPA14_RS13770, 1005495.3.831.peg, ECPA14_RS15255, 1005495.3.256.peg, ECPA14_RS29220, ECPA14_RS03755, 1005495.3.939.peg, ECPA14_RS27045, ECPA14_RS12895, ECPA14_RS12890